Fatty acid metabolism - Hydrogenobacter thermophilus
KEGG pathway hth01212
Organism: Hydrogenobacter thermophilus (Prokaryotes > Bacteria > Aquificota > Hydrogenobacter)
Genes are placed on KEGG's reference pathway by orthology. The organism may not use every step.
Class: Pathway map

Fatty acid biosynthesis, elongation (module M00083, complete in this genome)
(1) Acetyl-[acyl-carrier protein] + Malonyl-[acyl-carrier protein] => Acetoacetyl-[acp]. Acetyl-[acyl-carrier protein] + Malonyl-[acyl-carrier protein] <=> Acetoacetyl-[acp] + CO2 + Acyl-carrier protein (R04355, EC 2.3.1.179). Catalysed by 3-oxoacyl-[acyl-carrier-protein] synthase II: HTH_0246.
(2) Acetoacetyl-[acp] => (3R)-3-Hydroxybutanoyl-[acyl-carrier protein]. (3R)-3-Hydroxybutanoyl-[acyl-carrier protein] + NADP+ <=> Acetoacetyl-[acp] + NADPH + H+ (R04533, EC 1.1.1.100). Catalysed by 3-oxoacyl-[acyl-carrier protein] reductase: fabG (HTH_0488).
(3) (3R)-3-Hydroxybutanoyl-[acyl-carrier protein] => But-2-enoyl-[acyl-carrier protein]. (3R)-3-Hydroxybutanoyl-[acyl-carrier protein] <=> But-2-enoyl-[acyl-carrier protein] + H2O (R04428, EC 4.2.1.59). Catalysed by 3-hydroxyacyl-[acyl-carrier-protein] dehydratase: fabZ (HTH_0631).
(4) But-2-enoyl-[acyl-carrier protein] => Butyryl-[acp]. Butyryl-[acp] + NAD+ <=> But-2-enoyl-[acyl-carrier protein] + NADH + H+ (R04429, EC 1.3.1.9). Catalysed by enoyl-[acyl-carrier protein] reductase I: fabI (HTH_0009). Alternatively: Butyryl-[acp] + NADP+ <=> But-2-enoyl-[acyl-carrier protein] + NADPH + H+ (R04430, EC 1.3.1.10). Catalysed by enoyl-[acyl-carrier protein] reductase I: fabI.
(5) Butyryl-[acp] + Malonyl-[acyl-carrier protein] => 3-Oxohexanoyl-[acp]. Butyryl-[acp] + Malonyl-[acyl-carrier protein] <=> 3-Oxohexanoyl-[acp] + CO2 + Acyl-carrier protein (R04952, EC 2.3.1.179). Catalysed by 3-oxoacyl-[acyl-carrier-protein] synthase II: HTH_0246.
(6) 3-Oxohexanoyl-[acp] => (3R)-3-Hydroxyhexanoyl-[acyl-carrier protein]. (3R)-3-Hydroxyhexanoyl-[acyl-carrier protein] + NADP+ <=> 3-Oxohexanoyl-[acp] + NADPH + H+ (R04953, EC 1.1.1.100). Catalysed by 3-oxoacyl-[acyl-carrier protein] reductase: fabG.
(7) (3R)-3-Hydroxyhexanoyl-[acyl-carrier protein] => trans-Hex-2-enoyl-[acp]. (3R)-3-Hydroxyhexanoyl-[acyl-carrier protein] <=> trans-Hex-2-enoyl-[acp] + H2O (R04954, EC 4.2.1.59). Catalysed by 3-hydroxyacyl-[acyl-carrier-protein] dehydratase: fabZ.
(8) trans-Hex-2-enoyl-[acp] => Hexanoyl-[acp]. Hexanoyl-[acp] + NAD+ <=> trans-Hex-2-enoyl-[acp] + NADH + H+ (R04955, EC 1.3.1.9). Catalysed by enoyl-[acyl-carrier protein] reductase I: fabI. Alternatively: Hexanoyl-[acp] + NADP+ <=> trans-Hex-2-enoyl-[acp] + NADPH + H+ (R04956, EC 1.3.1.10). Catalysed by enoyl-[acyl-carrier protein] reductase I: fabI.
(9) Hexanoyl-[acp] + Malonyl-[acyl-carrier protein] => 3-Oxooctanoyl-[acp]. Hexanoyl-[acp] + Malonyl-[acyl-carrier protein] <=> 3-Oxooctanoyl-[acp] + CO2 + Acyl-carrier protein (R04957, EC 2.3.1.179). Catalysed by 3-oxoacyl-[acyl-carrier-protein] synthase II: HTH_0246.
(10) 3-Oxooctanoyl-[acp] => (3R)-3-Hydroxyoctanoyl-[acyl-carrier protein]. (3R)-3-Hydroxyoctanoyl-[acyl-carrier protein] + NADP+ <=> 3-Oxooctanoyl-[acp] + NADPH + H+ (R04536, EC 1.1.1.100). Catalysed by 3-oxoacyl-[acyl-carrier protein] reductase: fabG.
(11) (3R)-3-Hydroxyoctanoyl-[acyl-carrier protein] => trans-Oct-2-enoyl-[acp]. (3R)-3-Hydroxyoctanoyl-[acyl-carrier protein] <=> trans-Oct-2-enoyl-[acp] + H2O (R04537, EC 4.2.1.59). Catalysed by 3-hydroxyacyl-[acyl-carrier-protein] dehydratase: fabZ.
(12) trans-Oct-2-enoyl-[acp] => Octanoyl-[acp]. Octanoyl-[acp] + NAD+ <=> trans-Oct-2-enoyl-[acp] + NADH + H+ (R04958, EC 1.3.1.9). Catalysed by enoyl-[acyl-carrier protein] reductase I: fabI. Alternatively: Octanoyl-[acp] + NADP+ <=> trans-Oct-2-enoyl-[acp] + NADPH + H+ (R04959, EC 1.3.1.10). Catalysed by enoyl-[acyl-carrier protein] reductase I: fabI.
(13) Octanoyl-[acp] + Malonyl-[acyl-carrier protein] => 3-Oxodecanoyl-[acp]. Octanoyl-[acp] + Malonyl-[acyl-carrier protein] <=> 3-Oxodecanoyl-[acp] + CO2 + Acyl-carrier protein (R04960, EC 2.3.1.179). Catalysed by 3-oxoacyl-[acyl-carrier-protein] synthase II: HTH_0246.
(14) 3-Oxodecanoyl-[acp] => (3R)-3-Hydroxydecanoyl-[acyl-carrier protein]. (3R)-3-Hydroxydecanoyl-[acyl-carrier protein] + NADP+ <=> 3-Oxodecanoyl-[acp] + NADPH (R04534, EC 1.1.1.100). Catalysed by 3-oxoacyl-[acyl-carrier protein] reductase: fabG.
(15) (3R)-3-Hydroxydecanoyl-[acyl-carrier protein] => trans-Dec-2-enoyl-[acp]. (3R)-3-Hydroxydecanoyl-[acyl-carrier protein] <=> trans-Dec-2-enoyl-[acp] + H2O (R04535, EC 4.2.1.59). Catalysed by 3-hydroxyacyl-[acyl-carrier-protein] dehydratase: fabZ.
(16) trans-Dec-2-enoyl-[acp] => Decanoyl-[acp]. Decanoyl-[acp] + NAD+ <=> trans-Dec-2-enoyl-[acp] + NADH + H+ (R04961, EC 1.3.1.9). Catalysed by enoyl-[acyl-carrier protein] reductase I: fabI. Alternatively: Decanoyl-[acp] + NADP+ <=> trans-Dec-2-enoyl-[acp] + NADPH + H+ (R04962, EC 1.3.1.10). Catalysed by enoyl-[acyl-carrier protein] reductase I: fabI.
(17) Decanoyl-[acp] + Malonyl-[acyl-carrier protein] => 3-Oxododecanoyl-[acp]. Decanoyl-[acp] + Malonyl-[acyl-carrier protein] <=> 3-Oxododecanoyl-[acp] + CO2 + Acyl-carrier protein (R04963, EC 2.3.1.179). Catalysed by 3-oxoacyl-[acyl-carrier-protein] synthase II: HTH_0246.
(18) 3-Oxododecanoyl-[acp] => (3R)-3-Hydroxydodecanoyl-[acyl-carrier protein]. (3R)-3-Hydroxydodecanoyl-[acyl-carrier protein] + NADP+ <=> 3-Oxododecanoyl-[acp] + NADPH + H+ (R04964, EC 1.1.1.100). Catalysed by 3-oxoacyl-[acyl-carrier protein] reductase: fabG.
(19) (3R)-3-Hydroxydodecanoyl-[acyl-carrier protein] => trans-Dodec-2-enoyl-[acp]. (3R)-3-Hydroxydodecanoyl-[acyl-carrier protein] <=> trans-Dodec-2-enoyl-[acp] + H2O (R04965, EC 4.2.1.59). Catalysed by 3-hydroxyacyl-[acyl-carrier-protein] dehydratase: fabZ.
(20) trans-Dodec-2-enoyl-[acp] => Dodecanoyl-[acyl-carrier protein]. Dodecanoyl-[acyl-carrier protein] + NAD+ <=> trans-Dodec-2-enoyl-[acp] + NADH + H+ (R04724, EC 1.3.1.9). Catalysed by enoyl-[acyl-carrier protein] reductase I: fabI. Alternatively: Dodecanoyl-[acyl-carrier protein] + NADP+ <=> trans-Dodec-2-enoyl-[acp] + NADPH + H+ (R04725, EC 1.3.1.10). Catalysed by enoyl-[acyl-carrier protein] reductase I: fabI.
(21) Dodecanoyl-[acyl-carrier protein] + Malonyl-[acyl-carrier protein] => 3-Oxotetradecanoyl-[acp]. Dodecanoyl-[acyl-carrier protein] + Malonyl-[acyl-carrier protein] <=> 3-Oxotetradecanoyl-[acp] + CO2 + Acyl-carrier protein (R04726, EC 2.3.1.179). Catalysed by 3-oxoacyl-[acyl-carrier-protein] synthase II: HTH_0246.
(22) 3-Oxotetradecanoyl-[acp] => (3R)-3-Hydroxytetradecanoyl-[acyl-carrier protein]. (3R)-3-Hydroxytetradecanoyl-[acyl-carrier protein] + NADP+ <=> 3-Oxotetradecanoyl-[acp] + NADPH + H+ (R04566, EC 1.1.1.100). Catalysed by 3-oxoacyl-[acyl-carrier protein] reductase: fabG.
(23) (3R)-3-Hydroxytetradecanoyl-[acyl-carrier protein] => trans-Tetradec-2-enoyl-[acp]. (3R)-3-Hydroxytetradecanoyl-[acyl-carrier protein] <=> trans-Tetradec-2-enoyl-[acp] + H2O (R04568, EC 4.2.1.59). Catalysed by 3-hydroxyacyl-[acyl-carrier-protein] dehydratase: fabZ.
(24) trans-Tetradec-2-enoyl-[acp] => Tetradecanoyl-[acp]. Tetradecanoyl-[acp] + NAD+ <=> trans-Tetradec-2-enoyl-[acp] + NADH + H+ (R04966, EC 1.3.1.9). Catalysed by enoyl-[acyl-carrier protein] reductase I: fabI. Alternatively: Tetradecanoyl-[acp] + NADP+ <=> trans-Tetradec-2-enoyl-[acp] + NADPH + H+ (R04967, EC 1.3.1.10). Catalysed by enoyl-[acyl-carrier protein] reductase I: fabI.
(25) Tetradecanoyl-[acp] + Malonyl-[acyl-carrier protein] => 3-Oxohexadecanoyl-[acp]. Tetradecanoyl-[acp] + Malonyl-[acyl-carrier protein] <=> 3-Oxohexadecanoyl-[acp] + CO2 + Acyl-carrier protein (R04968, EC 2.3.1.179). Catalysed by 3-oxoacyl-[acyl-carrier-protein] synthase II: HTH_0246.
(26) 3-Oxohexadecanoyl-[acp] => (3R)-3-Hydroxypalmitoyl-[acyl-carrier protein]. (3R)-3-Hydroxypalmitoyl-[acyl-carrier protein] + NADP+ <=> 3-Oxohexadecanoyl-[acp] + NADPH + H+ (R04543, EC 1.1.1.100). Catalysed by 3-oxoacyl-[acyl-carrier protein] reductase: fabG.
(27) (3R)-3-Hydroxypalmitoyl-[acyl-carrier protein] => trans-Hexadec-2-enoyl-[acp]. (3R)-3-Hydroxypalmitoyl-[acyl-carrier protein] <=> trans-Hexadec-2-enoyl-[acp] + H2O (R04544, EC 4.2.1.59). Catalysed by 3-hydroxyacyl-[acyl-carrier-protein] dehydratase: fabZ.
(28) trans-Hexadec-2-enoyl-[acp] => Hexadecanoyl-[acp]. Hexadecanoyl-[acp] + NAD+ <=> trans-Hexadec-2-enoyl-[acp] + NADH + H+ (R04969, EC 1.3.1.9). Catalysed by enoyl-[acyl-carrier protein] reductase I: fabI. Alternatively: Hexadecanoyl-[acp] + NADP+ <=> trans-Hexadec-2-enoyl-[acp] + NADPH + H+ (R04970, EC 1.3.1.10). Catalysed by enoyl-[acyl-carrier protein] reductase I: fabI.

Fatty acid biosynthesis, initiation (module M00082, complete in this genome)
(1) Acetyl-CoA => Malonyl-CoA. ATP + Acetyl-CoA + HCO3- <=> ADP + Orthophosphate + Malonyl-CoA (R00742, EC 6.4.1.2). Catalysed by acetyl-CoA carboxylase, biotin carboxylase subunit: accC (HTH_1917); acetyl-CoA carboxylase carboxyl transferase subunit alpha: accA (HTH_0262); acetyl-CoA carboxylase carboxyl transferase subunit beta: accD (HTH_1623); acetyl-CoA carboxylase biotin carboxyl carrier protein: accB (HTH_1705).
(2) Malonyl-CoA => Malonyl-[acyl-carrier protein]. Malonyl-CoA + Acyl-carrier protein <=> CoA + Malonyl-[acyl-carrier protein] (R01626, EC 2.3.1.39). Catalysed by [acyl-carrier-protein] S-malonyltransferase: fabD (HTH_0474).
(3) From the substrate of step 1: Acetyl-CoA => Acetyl-[acyl-carrier protein]. Reaction R01624. No gene is listed for this step.
(4) Acetyl-[acyl-carrier protein] + Malonyl-[acyl-carrier protein] => Acetoacetyl-[acp]. Reaction R04355 (HTH_0246), as in step 1 of module M00083.
  Alternative to steps 3-4: Acetyl-CoA + Malonyl-[acyl-carrier protein] => Acetoacetyl-[acp]. Acetyl-CoA + Malonyl-[acyl-carrier protein] <=> Acetoacetyl-[acp] + CoA + CO2 (R10707, EC 2.3.1.180). Catalysed by 3-oxoacyl-[acyl-carrier-protein] synthase III: fabH (HTH_0803).

Further reactions
  Hexadecanoic acid => Palmitoyl-CoA. ATP + Hexadecanoic acid + CoA <=> AMP + Palmitoyl-CoA + Diphosphate (R01280, EC 6.2.1.3). Catalysed by long-chain-fatty-acid---CoA ligase: fadD (HTH_0202).
  Hexadecanoyl-[acp] => 3-Oxostearoyl-[acp]. Hexadecanoyl-[acp] + Malonyl-[acyl-carrier protein] <=> 3-Oxostearoyl-[acp] + Acyl-carrier protein + CO2 (R07762, EC 2.3.1.179). Catalysed by 3-oxoacyl-[acyl-carrier-protein] synthase II: HTH_0246.
  3-Oxostearoyl-[acp] => (3R)-3-Hydroxyoctadecanoyl-[acyl-carrier protein]. 3-Oxostearoyl-[acp] + NADPH + H+ <=> (3R)-3-Hydroxyoctadecanoyl-[acyl-carrier protein] + NADP+ (R07763, EC 1.1.1.100). Catalysed by 3-oxoacyl-[acyl-carrier protein] reductase: fabG.
  (3R)-3-Hydroxyoctadecanoyl-[acyl-carrier protein] => (2E)-Octadecenoyl-[acp]. (3R)-3-Hydroxyoctadecanoyl-[acyl-carrier protein] <=> (2E)-Octadecenoyl-[acp] + H2O (R07764, EC 2.3.1.-, 4.2.1.-). Catalysed by 3-hydroxyacyl-[acyl-carrier-protein] dehydratase: fabZ.
  (2E)-Octadecenoyl-[acp] => Octadecanoyl-[acyl-carrier protein]. (2E)-Octadecenoyl-[acp] + NADH + H+ <=> Octadecanoyl-[acyl-carrier protein] + NAD+ (R07765, EC 1.3.1.9). Catalysed by enoyl-[acyl-carrier protein] reductase I: fabI.

Modules complete in this genome
  beta-Oxidation, acyl-CoA synthesis (M00086)
  Fatty acid biosynthesis, initiation (M00082)
  Fatty acid biosynthesis, elongation (M00083)
